output (mishakula-group/BioEMMA_article): gluconeogenesis I
Organism: an organism or community that the file does not name
23 reactions and 19 genes.

- NAD + L-Malate -> CO2 + Pyruvate + NADH in the cytosol. (S)-malate:NAD+ oxidoreductase (decarboxylating) (EC 1.1.1.38), encoded by GJPNBCKF_03867.
- H2O + Pyruvate + ATP -> Phosphate + 3 H+ + AMP + Phosphoenolpyruvate in the cytosol. ATP:pyruvate,water phosphotransferase (EC 2.7.9.2), encoded by GJPNBCKF_00286.
- ATP + Oxaloacetate <-> CO2 + ADP + Phosphoenolpyruvate in the cytosol. ATP:oxaloacetate carboxy-lyase (transphosphorylating;phosphoenolpyruvate-forming) (EC 4.1.1.49), encoded by GJPNBCKF_02734.
- 2-Phospho-D-glycerate <-> H2O + Phosphoenolpyruvate in the cytosol. 2-phospho-D-glycerate hydro-lyase (phosphoenolpyruvate-forming) (EC 4.2.1.11), encoded by GJPNBCKF_00831.
- NADP + L-Malate -> CO2 + Pyruvate + NADPH in the cytosol. (S)-Malate:NADP+ oxidoreductase(oxaloacetate-decarboxylating) (EC 1.1.1.40), encoded by GJPNBCKF_01179.
- NAD + L-Malate <-> H+ + NADH + Oxaloacetate in the cytosol. (S)-malate:NAD+ oxidoreductase (EC 1.1.1.37), encoded by GJPNBCKF_03447.
- H+ + Oxaloacetate -> CO2 + Pyruvate in the cytosol. oxaloacetate carboxy-lyase (pyruvate-forming) (EC 1.1.1.38), encoded by GJPNBCKF_00139 or GJPNBCKF_01179 or GJPNBCKF_03867.
- H2O + D-fructose-1,6-bisphosphate -> Phosphate + D-fructose-6-phosphate in the cytosol. D-Fructose-1,6-bisphosphate 1-phosphohydrolase (EC 3.1.3.11), encoded by GJPNBCKF_02396 or GJPNBCKF_02809 or GJPNBCKF_03226.
- D-glucose-6-phosphate <-> D-fructose-6-phosphate in the cytosol. D-glucose-6-phosphate aldose-ketose-isomerase (EC 5.3.1.9), encoded by GJPNBCKF_01711.
- beta-D-Glucose 6-phosphate <-> D-fructose-6-phosphate in the cytosol. beta-D-Glucose 6-phosphate ketol-isomerase (EC 5.3.1.9), encoded by GJPNBCKF_01711.
- D-fructose-1,6-bisphosphate <-> Glycerone-phosphate + Glyceraldehyde3-phosphate in the cytosol. D-fructose-1,6-bisphosphate D-glyceraldehyde-3-phosphate-lyase (glycerone-phosphate-forming) (EC 4.1.2.13, 4.1.2.7), encoded by GJPNBCKF_02391 or GJPNBCKF_02575.
- Glyceraldehyde3-phosphate <-> Glycerone-phosphate in the cytosol. D-glyceraldehyde-3-phosphate aldose-ketose-isomerase (EC 5.3.1.1), encoded by GJPNBCKF_03220.
- Sedoheptulose 1,7-bisphosphate <-> Glycerone-phosphate + D-Erythrose4-phosphate in the cytosol. Sedoheptulose 1,7-bisphosphate D-glyceraldehyde-3-phosphate-lyase (EC 4.1.2.13, 4.1.2.7), encoded by GJPNBCKF_02391 or GJPNBCKF_02575.
- D-fructose-1-phosphate <-> Glycerone-phosphate + D-Glyceraldehyde in the cytosol. D-Fructose 1-phosphate D-glyceraldehyde-3-phosphate-lyase (EC 4.1.2.13, 4.1.2.7), encoded by GJPNBCKF_02391 or GJPNBCKF_02575.
- 1,6-di-O-phosphonato-beta-D-fructofuranose <-> Glycerone-phosphate + Glyceraldehyde3-phosphate in the cytosol. beta-D-fructose-1,6-bisphosphate D-glyceraldehyde-3-phosphate-lyase (glycerone-phosphate-forming) (EC 4.1.2.13, 4.1.2.7), encoded by GJPNBCKF_02391 or GJPNBCKF_02575.
- Phosphate + NAD + Glyceraldehyde3-phosphate <-> H+ + NADH + 1,3-Bisphospho-D-glycerate in the cytosol. D-Glyceraldehyde-3-phosphate:NAD+ oxidoreductase(phosphorylating) (EC 1.2.1.12), encoded by GJPNBCKF_00209 or GJPNBCKF_02393.
- ATP + 3-Phosphoglycerate <-> ADP + 1,3-Bisphospho-D-glycerate in the cytosol. ATP:3-phospho-D-glycerate 1-phosphotransferase (EC 2.7.2.3), encoded by GJPNBCKF_02392.
- 2-Phospho-D-glycerate <-> 3-Phosphoglycerate in the cytosol. 2-Phospho-D-glycerate 2,3-phosphomutase (EC 5.4.2.12), encoded by GJPNBCKF_00648 or GJPNBCKF_02169.
- D-glucose-6-phosphate <-> beta-D-Glucose 6-phosphate in the cytosol. alpha-D-Glucose 6-phosphate ketol-isomerase (EC 5.3.1.9), encoded by GJPNBCKF_01711.
- 3-Phospho-D-erythronate <-> H2O + Phosphoenol-4-deoxy-3-tetrulosonate in the cytosol. 3-Phospho-D-erythronate hydro-lyase (EC 4.2.1.11), encoded by GJPNBCKF_00831.
- 6-O-phosphonato-alpha-D-glucopyranose <-> 6-O-phosphonato-beta-D-fructofuranose in the cytosol. alpha-D-Glucose 6-phosphate ketol-isomerase (EC 5.3.1.9), encoded by GJPNBCKF_01711.
- H2O + 1,6-di-O-phosphonato-beta-D-fructofuranose -> Phosphate + 6-O-phosphonato-beta-D-fructofuranose in the cytosol. beta-D-Fructose 1,6-bisphosphate 1-phosphohydrolase (EC 3.1.3.11), encoded by GJPNBCKF_02396 or GJPNBCKF_02809 or GJPNBCKF_03226.
- H2O + 1,6-di-O-phosphonato-beta-D-fructofuranose -> Phosphate + D-fructose-6-phosphate in the cytosol. Fructose-bisphosphatase (EC 3.1.3.11), encoded by GJPNBCKF_02396 or GJPNBCKF_02809 or GJPNBCKF_03226.